One subsystem of Helicobacter_pylori_26695_SEED_model (dengxiao01/model_contorl), a genome-scale metabolic model of Helicobacter pylori 26695: 3 reactions and 3 genes.
The model file names no subsystems; reactions are grouped by the subsystem or pathway that their identifiers have in BiGG, VMH, KEGG or MetaCyc, so a group may be only a fragment of its pathway.

reaction | equation | compartment | EC | gene rule | PMID
mnxr100285c2c3 | Na(+) [extracellular region] + L-glutamate [extracellular region] <-> Na(+) [cytoplasm] + L-glutamate [cytoplasm] | several | - | peg.1493 | -
mnxr101803c2c3 | PMF [extracellular region] + Na(+) [cytoplasm] <-> PMF [cytoplasm] + Na(+) [extracellular region] | several | - | peg.1170 or peg.1538 | -
Boundary reactions, extracellular region, both ways: L-methionine.

Genes: peg.1493, peg.1170, peg.1538

Subsystem: Transport, chloroplast